One subsystem of AGORA2 Lactobacillus gasseri SV 16A US, a genome-scale metabolic model of Lactobacillus gasseri SV 16A US, version 2.01: 6 reactions and 12 genes.
Reactions are grouped by the subsystem they have in other AGORA2 strains.

1. Hydroxymethylglutaryl CoA reductase (ir), EC 1.1.1.88
   2 H+ + Hydroxymethylglutaryl-CoA + 2 NADH -> CoA + (R)-mevalonate + 2 NAD+  (cytoplasm)
   Genes: HMPREF5175_RS04350
   MetaNetX MNXR14942

2. Mevalonate Kinase (ATP) Cytosol
   ATP + (R)-mevalonate -> (R)-5-phosphonatomevalonate(3-) + ADP + H+  (cytoplasm)
   Genes: WP_003647271.1 or HMPREF5175_RS02365 or WP_003648130.1 or HMPREF5175_RS07730
   MetaNetX MNXR3507

3. Phosphomevalonate Kinase, Cytosol
   (R)-5-phosphonatomevalonate(3-) + ATP -> (R)-5-Diphosphomevalonate + ADP  (cytoplasm)
   Genes: HMPREF5175_RS02375 or WP_003652953.1
   MetaNetX MNXR69766

4. Diphosphomevalonate Decarboxylase, Cytosol
   (R)-5-Diphosphomevalonate + ATP -> ADP + CO2 + Isopentenyl diphosphate + phosphate  (cytoplasm)
   Genes: WP_003647270.1 or HMPREF5175_RS02370
   MetaNetX MNXR68753

5. Isopentenyl-Diphosphate D-Isomerase, EC 5.3.3.2
   Isopentenyl diphosphate <-> Dimethylallyl diphosphate  (cytoplasm)
   Genes: HMPREF5175_RS02380
   Rhea 23287; KEGG R01123; MetaNetX MNXR100796

6. Hydroxymethylglutaryl CoA synthase, EC 2.3.3.10
   CoA + H+ + Hydroxymethylglutaryl-CoA <-> Acetoacetyl-CoA + Acetyl-CoA + H2O  (cytoplasm)
   Genes: HMPREF5175_RS04345 or WP_003646950.1
   MetaNetX MNXR100660

Subsystem: Squalene and cholesterol synthesis